Inositol phosphate metabolism in an organism or community that the file does not name
Subsystem of model_bm_6 (elifesciences-publications/Brugia_metabolic_network), a genome-scale metabolic model of an organism or community that the file does not name. It holds 8 reactions.
The model file names no subsystems; reactions are grouped by the subsystem or pathway that their identifiers have in BiGG, VMH, KEGG or MetaCyc, so a group may be only a fragment of its pathway.

1. 1D-myo-inositol 1-phosphate phosphohydrolase (R01185)
   H2O + Inositol 1-phosphate → Orthophosphate + myo-Inositol  (cytosol)

2. CDP-diacylglycerol:myo-inositol 3-phosphatidyltransferase (R01802)
   myo-Inositol + CDP-diacylglycerol ⇌ CMP + H+ + 1-Phosphatidyl-D-myo-inositol  (cytosol)

3. ATP:1-Phosphatidyl-1D-myo-inositol 4-phosphotransferase (R03361)
   ATP + 1-Phosphatidyl-D-myo-inositol → ADP + H+ + 1-Phosphatidyl-1D-myo-inositol 4-phosphate  (cytosol)

4. ATP:1-phosphatidyl-1D-myo-inositol-4-phosphate 5-phosphotransferase (R03469)
   ATP + 1-Phosphatidyl-1D-myo-inositol 4-phosphate → ADP + H+ + 1-Phosphatidyl-D-myo-inositol 4,5-bisphosphate  (cytosol)

5. 1-Phosphatidyl-1D-myo-inositol-4,5-bisphosphate inositoltrisphosphohydrolase (R03435)
   H2O + 1-Phosphatidyl-D-myo-inositol 4,5-bisphosphate → H+ + 1,2-Diacyl-sn-glycerol + D-myo-Inositol 1,4,5-trisphosphate  (cytosol)

6. Phosphatidyl-myo-inositol-4,5-bisphosphate 4-phosphohydrolase (R04404)
   H2O + 1-Phosphatidyl-D-myo-inositol 4,5-bisphosphate → Orthophosphate + 1-Phosphatidyl-1D-myo-inositol 4-phosphate  (cytosol)

7. 1D-myo-inositol 4-phosphate phosphohydrolase (R01186)
   H2O + myo-Inositol 4-phosphate → Orthophosphate + myo-Inositol  (cytosol)

8. ATP:1-phosphatidyl-1D-myo-inositol-5-phosphate 4-phosphotransferase (R05803)
   ATP + 1-Phosphatidyl-1D-myo-inositol 5-phosphate → ADP + H+ + 1-Phosphatidyl-D-myo-inositol 4,5-bisphosphate  (cytosol)